Biosynthesis of vancomycin group antibiotics in Lactobacillus salivarius (strain CECT 5713)
Subsystem of Path2Models BMID000000142395, a genome-scale metabolic model of Lactobacillus salivarius (strain CECT 5713). It holds 1 reaction and 1 gene.
The model assigns no subsystems; reactions are grouped by the KEGG pathway of their KEGG reaction, so a group may be only a fragment of its pathway. Arrows are two-way because the pipeline did not curate directions.

- H2O + dTDP-4-dehydro-6-deoxy-alpha-D-glucose <=> dTDP-alpha-D-glucose in the intracellular. dTDPglucose 4,6-hydro-lyase (EC 4.2.1.46), encoded by HN6_01319.